One subsystem of SRR9205756.asm1 (Gibbons-Lab/2021_microbiome_course_data), a genome-scale metabolic model of an organism or community that the file does not name: 4 reactions and 3 genes.
The model file names no subsystems; reactions are grouped by the subsystem or pathway that their identifiers have in BiGG, VMH, KEGG or MetaCyc, so a group may be only a fragment of its pathway.

1. Cadmium  Cd2  transport out via proton antiport  cytosolexternal
   Cadmium [cytosol] + H+ [periplasm] → Cadmium [extracellular space] + H+ [cytosol]
   Genes: k141_61_157 and k141_82_276 and k141_82_277

2. Cadmium  Cd2  transport out via proton antiport  periplasmexternal
   Cadmium [periplasm] + H+ [periplasm] → Cadmium [extracellular space] + H+ [cytosol]
   Genes: k141_61_157 and k141_82_276 and k141_82_277

3. Zinc  Zn2  transport out via proton antiport  cytosolexternal
   H+ [periplasm] + Zinc [cytosol] → H+ [cytosol] + Zinc [extracellular space]
   Genes: k141_61_157 and k141_82_276 and k141_82_277

4. Zinc  Zn2  transport out via proton antiport  periplasmexternal
   H+ [periplasm] + Zinc [periplasm] → H+ [cytosol] + Zinc [extracellular space]
   Genes: k141_61_157 and k141_82_276 and k141_82_277

Subsystem: Heavy Metal Tolerance